A KEGG organism pathway
Organism: Burkholderia gladioli BSR3 (Prokaryotes > Bacteria > Betaproteobacteria > Burkholderia)
Derived from the reference map by orthology, which does not show that the pathway is active here.

Reaction sequence 1 (genes listed for only part of it):
(1) L-Aspartate => 4-Phospho-L-aspartate. ATP + L-Aspartate <=> ADP + 4-Phospho-L-aspartate (R00480, EC 2.7.2.4). Catalysed by aspartate kinase: bgla_1g26470.
(2) 4-Phospho-L-aspartate => L-Aspartate 4-semialdehyde. L-Aspartate 4-semialdehyde + Orthophosphate + NADP+ <=> 4-Phospho-L-aspartate + NADPH + H+ (R02291, EC 1.2.1.11). Catalysed by aspartate-semialdehyde dehydrogenase: bgla_2g18170.
(3) L-Aspartate 4-semialdehyde <=> L-Homoserine. L-Homoserine + NAD+ <=> L-Aspartate 4-semialdehyde + NADH + H+ (R01773, EC 1.1.1.3). Catalysed by homoserine dehydrogenase: bgla_1g23230, bgla_2g04250. Alternatively: L-Homoserine + NADP+ <=> L-Aspartate 4-semialdehyde + NADPH + H+ (R01775, EC 1.1.1.3). Catalysed by homoserine dehydrogenase: bgla_1g23230, bgla_2g04250.
(4) L-Homoserine <=> O-Succinyl-L-homoserine. Succinyl-CoA + L-Homoserine <=> CoA + O-Succinyl-L-homoserine (R01777, EC 2.3.1.46). Catalysed by homoserine O-acetyltransferase/O-succinyltransferase: bgla_2g15720, bgla_1g38050.
(5) O-Succinyl-L-homoserine => L-Cystathionine. Reaction R03260. No gene is listed for this step.
(6) From the product of step 3: L-Homoserine => O-Phospho-L-homoserine. Reaction R01771. No gene is listed for this step.
(7) O-Phospho-L-homoserine => L-Cystathionine. Reaction R13363. No gene is listed for this step.
(8) L-Cystathionine => L-Homocysteine. L-Cystathionine + H2O <=> L-Homocysteine + Ammonia + Pyruvate (R01286, EC 4.4.1.13). Catalysed by cysteine-S-conjugate beta-lyase: bgla_1g22590.
(9) L-Homocysteine => L-Methionine. 5-Methyltetrahydrofolate + L-Homocysteine <=> Tetrahydrofolate + L-Methionine (R00946, EC 2.1.1.13). Catalysed by 5-methyltetrahydrofolate--homocysteine methyltransferase: bgla_2g01550, bgla_1g36080, bgla_1g36090. Alternatively: 5-Methyltetrahydropteroyltri-L-glutamate + L-Homocysteine <=> Tetrahydropteroyltri-L-glutamate + L-Methionine (R04405, EC 2.1.1.14). Catalysed by 5-methyltetrahydropteroyltriglutamate--homocysteine methyltransferase: bgla_1g21960, bgla_2g16160.

Reaction sequence 2 (genes listed for only part of it):
(1) L-Methionine => S-Adenosyl-L-methionine. Orthophosphate + Diphosphate + S-Adenosyl-L-methionine <=> ATP + L-Methionine + H2O (R00177, EC 2.5.1.6). Catalysed by S-adenosylmethionine synthetase: bgla_1g37870.
(2) S-Adenosyl-L-methionine => S-Adenosyl-L-homocysteine. S-Adenosyl-L-methionine + DNA cytosine <=> S-Adenosyl-L-homocysteine + 5-Methylcytosine in DNA (R04858, EC 2.1.1.37). Catalysed by DNA (cytosine-5)-methyltransferase 1: bgla_3p0910.
(3) S-Adenosyl-L-homocysteine => L-Homocysteine. S-Adenosyl-L-homocysteine + H2O <=> Adenosine + L-Homocysteine (R00192, EC 3.13.2.1). Catalysed by adenosylhomocysteinase: bgla_1g02150.
(4) L-Serine + L-Homocysteine => L-Cystathionine. Reaction R01290. No gene is listed for this step.

Further reactions:
- S-Adenosylmethioninamine => 5'-Methylthioadenosine. S-Adenosylmethioninamine + Putrescine <=> 5'-Methylthioadenosine + Spermidine (R01920, EC 2.5.1.16). Catalysed by spermidine synthase: bgla_1g05710.
- 5'-Methylthioadenosine => 5-Methylthio-D-ribose. 5'-Methylthioadenosine + H2O <=> Adenine + 5-Methylthio-D-ribose (R01401, EC 3.2.2.9). Catalysed by adenosylhomocysteine nucleosidase: bgla_1g17470.
- 5'-Methylthioadenosine => S-Methyl-5-thio-D-ribose 1-phosphate. 5'-Methylthioadenosine + Orthophosphate <=> Adenine + S-Methyl-5-thio-D-ribose 1-phosphate (R01402, EC 2.4.2.28). Catalysed by purine-nucleoside/S-methyl-5'-thioadenosine phosphorylase / adenosine deaminase: bgla_1g22690.
- 4-Methylthio-2-oxobutanoic acid => L-Methionine. 4-Methylthio-2-oxobutanoic acid + L-Glutamate <=> L-Methionine + 2-Oxoglutarate (R07396, EC 2.6.1.57). Catalysed by aromatic-amino-acid transaminase: bgla_2g14000, bgla_1g28890.
- S-Adenosyl-L-homocysteine => S-Ribosyl-L-homocysteine. S-Adenosyl-L-homocysteine + H2O <=> S-Ribosyl-L-homocysteine + Adenine (R00194, EC 3.2.2.9). Catalysed by adenosylhomocysteine nucleosidase: bgla_1g17470.
- L-Serine <=> O-Acetyl-L-serine. L-Serine + Acetyl-CoA <=> O-Acetyl-L-serine + CoA (R00586, EC 2.3.1.30). Catalysed by serine O-acetyltransferase: bgla_1g26570, bgla_2g01170.
- L-Methionine => Methanethiol. L-Methionine + H2O <=> Methanethiol + Ammonia + 2-Oxobutanoate (R00654, EC 4.4.1.11). Catalysed by methionine-gamma-lyase: bgla_2g27200.
- Methanethiol => L-Methionine. O-Acetyl-L-homoserine + Methanethiol <=> L-Methionine + Acetate (R00651, EC 2.5.1.49). Catalysed by O-acetylhomoserine (thiol)-lyase: bgla_2g13540.
- S-Adenosyl-L-methionine => N-Acyl-L-homoserine lactone + 5'-Methylthioadenosine. Acyl-[acyl-carrier protein] + S-Adenosyl-L-methionine <=> Acyl-carrier protein + 5'-Methylthioadenosine + N-Acyl-L-homoserine lactone (R08940, EC 2.3.1.184). Catalysed by acyl homoserine lactone synthase: bgla_1p1740, bgla_2g11050.
- L-Homoserine => O-Acetyl-L-homoserine. Acetyl-CoA + L-Homoserine <=> CoA + O-Acetyl-L-homoserine (R01776, EC 2.3.1.31). Catalysed by homoserine O-acetyltransferase/O-succinyltransferase: bgla_2g15720, bgla_1g38050.
- O-Acetyl-L-homoserine => L-Homocysteine. O-Acetyl-L-homoserine + Hydrogen sulfide <=> L-Homocysteine + Acetate (R01287, EC 2.5.1.49). Catalysed by O-acetylhomoserine (thiol)-lyase: bgla_2g13540.
- O-Acetyl-L-homoserine => L-Homocysteine. O-Acetyl-L-homoserine + Thiosulfate + Thioredoxin + H+ <=> L-Homocysteine + Sulfite + Thioredoxin disulfide + Acetate (R02026). Catalysed by O-acetylhomoserine (thiol)-lyase: bgla_2g13540.
- 2-Oxobutanoate <=> (S)-2-Aminobutanoate. (S)-2-Aminobutanoate + 2-Oxoglutarate <=> 2-Oxobutanoate + L-Glutamate (R10991, EC 2.6.1.42). Catalysed by branched-chain amino acid aminotransferase: bgla_2g03140, bgla_2g04840.
- (S)-2-Aminobutanoate => gamma-L-Glutamyl-L-2-aminobutyrate. ATP + L-Glutamate + (S)-2-Aminobutanoate <=> ADP + Orthophosphate + gamma-L-Glutamyl-L-2-aminobutyrate (R10993, EC 6.3.2.2). Catalysed by glutamate---cysteine ligase: bgla_1g35550, bgla_1g38590.
- gamma-L-Glutamyl-L-2-aminobutyrate => Ophthalmate. ATP + gamma-L-Glutamyl-L-2-aminobutyrate + Glycine <=> ADP + Orthophosphate + Ophthalmate (R10994, EC 6.3.2.3). Catalysed by glutathione synthase: bgla_1g35540.
- O-Succinyl-L-homoserine => L-Homocysteine. O-Succinyl-L-homoserine + Hydrogen sulfide <=> L-Homocysteine + Succinate (R01288, EC 2.5.1.-). Catalysed by O-succinylhomoserine sulfhydrylase: bgla_2g18050.
- L-Cysteine <=> Pyruvate. L-Cysteine + H2O <=> Hydrogen sulfide + Pyruvate + Ammonia (R00782, EC 4.4.1.13). Catalysed by cysteine-S-conjugate beta-lyase: bgla_1g22590.
- 3-Sulfino-L-alanine <=> L-Alanine + Sulfur dioxide (R00863, EC 4.1.1.12). Catalysed by aspartate 4-decarboxylase: bgla_1g34720.
- Mercaptopyruvate => Pyruvate. Mercaptopyruvate + Thioredoxin <=> Hydrogen sulfide + Pyruvate + Thioredoxin disulfide (R03105, EC 2.8.1.2). Catalysed by thiosulfate/3-mercaptopyruvate sulfurtransferase: bgla_2g21340.
- L-Cysteate => HSO3- + Pyruvate. L-Cysteate + H2O <=> Pyruvate + HSO3- + Ammonia (R07634, EC 4.4.1.25). Catalysed by L-cysteate sulfo-lyase: bgla_2g09270.
- L-Cysteine <=> D-Cysteine (R00903, EC 5.1.1.10). Catalysed by amino-acid racemase: bgla_1g28130.
- L-Cystine => Thiocysteine. L-Cystine + H2O <=> Pyruvate + Ammonia + Thiocysteine (R02408, EC 4.4.1.13). Catalysed by cysteine-S-conjugate beta-lyase: bgla_1g22590.
- L-Serine => Dehydroalanine. L-Serine <=> Dehydroalanine + H2O (R00590, EC 4.3.1.17). Catalysed by L-serine dehydratase: bgla_1g01160, bgla_2g06640.
- O-Phospho-L-serine <=> 3-Phosphonooxypyruvate. O-Phospho-L-serine + 2-Oxoglutarate <=> 3-Phosphonooxypyruvate + L-Glutamate (R04173, EC 2.6.1.52). Catalysed by phosphoserine aminotransferase: bgla_1g09590, bgla_1p0770.
- 3-Phosphonooxypyruvate <=> 3-Phospho-D-glycerate. 3-Phospho-D-glycerate + NAD+ <=> 3-Phosphonooxypyruvate + NADH + H+ (R01513, EC 1.1.1.95). Catalysed by D-3-phosphoglycerate dehydrogenase / 2-oxoglutarate reductase: bgla_2g19120, bgla_2g26690, bgla_1g38400.
- 1-Aminocyclopropane-1-carboxylate => 2-Oxobutanoate. 1-Aminocyclopropane-1-carboxylate + H2O <=> 2-Oxobutanoate + Ammonia (R00997, EC 3.5.99.7). Catalysed by 1-aminocyclopropane-1-carboxylate deaminase: bgla_2g12930.
- O-Acetyl-L-serine => S-Sulfo-L-cysteine. O-Acetyl-L-serine + Thiosulfate <=> S-Sulfo-L-cysteine + Acetate (R03132, EC 2.5.1.144). Catalysed by S-sulfo-L-cysteine synthase (O-acetyl-L-serine-dependent): bgla_1g09720.
- L-Methionine S-oxide => L-Methionine. L-Methionine + Thioredoxin disulfide + H2O <=> L-Methionine S-oxide + Thioredoxin (R02025, EC 1.8.4.14). Catalysed by L-methionine (R)-S-oxide reductase: bgla_1g11160.
- (2R)-3-Sulfolactate <=> 3-Sulfopyruvate. (2R)-3-Sulfolactate + NAD+ <=> 3-Sulfopyruvate + NADH + H+ (R07136, EC 1.1.1.37). Catalysed by malate dehydrogenase: bgla_2g27630, bgla_2g18330.
- D-Cysteate + H2O <=> Pyruvate + HSO3- + Ammonia (R13759). Catalysed by L-cysteate sulfo-lyase: bgla_2g09270.

Compounds on the reference map, across all species:
S-Adenosyl-L-methionine; S-Adenosyl-L-homocysteine; Pyruvate; L-Alanine; L-Aspartate; Glutathione; Sulfate; L-Serine; L-Methionine; Sulfite; L-Cysteine; 2-Oxobutanoate; L-Homocysteine; 5'-Methylthioadenosine; 3-Phospho-D-glycerate; L-Homoserine; Hydrogen sulfide; Methanethiol; L-Aspartate 4-semialdehyde; L-Cystine; L-Cysteate; 3-Sulfino-L-alanine; D-Cysteine; Mercaptopyruvate; O-Acetyl-L-serine; O-Phospho-L-serine; O-Acetyl-L-homoserine; O-Phospho-L-homoserine; O-Succinyl-L-homoserine; S-Adenosylmethioninamine; 4-Methylthio-2-oxobutanoic acid; 1-Aminocyclopropane-1-carboxylate; L-Homocystine; Thiocysteine; Dehydroalanine; L-Cystathionine; (S)-2-Aminobutanoate; L-Methionine S-oxide; 4-Phospho-L-aspartate; 5-Methylthio-D-ribose; N-Formylmethionine; 3-Phosphonooxypyruvate; S-Inosyl-L-homocysteine; S-Ribosyl-L-homocysteine; S-Methyl-5-thio-D-ribose 1-phosphate; S-Methyl-5-thio-D-ribulose 1-phosphate; Nicotianamine; Aminoacyl-L-methionine; S-Glutathionyl-L-cysteine; 3-Sulfinylpyruvate; 3-Sulfopyruvate; 3-Mercaptolactate; S-Sulfo-L-cysteine; Ethylene; 3-(Methylthio)propanoate; Sulfur dioxide; 1-Deoxy-D-xylulose 5-phosphate; HSO3-; (S)-3-Sulfolactate; (2R)-3-Sulfolactate; 1,2-Dihydroxy-5-(methylthio)pent-1-en-3-one; 2,3-Diketo-5-methylthiopentyl-1-phosphate; 2-Hydroxy-3-keto-5-methylthiopentenyl-1-phosphate; N-Acyl-L-homoserine lactone; 5'-S-Methyl-5'-thioinosine; gamma-L-Glutamyl-L-2-aminobutyrate; Ophthalmate; S-Methyl-1-thio-D-xylulose 5-phosphate

This pathway is Cysteine and methionine metabolism - Burkholderia gladioli BSR3.
KEGG pathway bgd00270
Class: Metabolism > Amino acid metabolism

Cysteine and methionine are sulfur-containing amino acids. Cysteine is synthesized from serine through different pathways in different organism groups. In bacteria and plants, cysteine is converted from serine (via acetylserine) by transfer of hydrogen sulfide. In animals, methionine-derived homocysteine is used as sulfur source and its condensation product with serine (cystathionine) is converted to cysteine. Cysteine is metabolized to pyruvate in multiple routes. Methionine is an essential amino acid, which animals cannot synthesize. In bacteria and plants, methionine is synthesized from aspartate. S-Adenosylmethionine (SAM), synthesized from methionine and ATP, is a methyl group donor in many important transfer reactions including DNA methylation for regulation of gene expression. SAM may also be used to regenerate methionine in the methionine salvage pathway.

Related pathways:
- Glycolysis / Gluconeogenesis; Alanine, aspartate and glutamate metabolism; Glycine, serine and threonine metabolism; Valine, leucine and isoleucine biosynthesis; Taurine and hypotaurine metabolism; Glutathione metabolism; Pyruvate metabolism; Propanoate metabolism; Pantothenate and CoA biosynthesis; Terpenoid backbone biosynthesis; Sulfur metabolism
